Cardiolipin Biosynthesis CL(i-14:0/18:0/a-21:0/25:0) (SMP0240275)

Organism: Homo sapiens
Category: Metabolite Pathway / Metabolic

Description:
Cardiolipin (CL) is an important component of the inner mitochondrial membrane where it constitutes about 20% of the total lipid composition. It is essential for the optimal function of numerous enzymes that are involved in mitochondrial energy metabolism (Wikipedia). Cardiolipin biosynthesis occurs mainly in the mitochondria, but there also exists an alternative synthesis route for CDP-diacylglycerol that takes place in the endoplasmic reticulum. This second route may supplement this pathway. All membrane-localized enzymes are coloured dark green in the image. First, dihydroxyacetone phosphate (or glycerone phosphate) from glycolysis is used by the cytosolic enzyme glycerol-3-phosphate dehydrogenase [NAD(+)] to synthesize sn-glycerol 3-phosphate. Second, the mitochondrial outer membrane enzyme glycerol-3-phosphate acyltransferase esterifies an acyl-group to the sn-1 position of sn-glycerol 3-phosphate to form 1-acyl-sn-glycerol 3-phosphate (lysophosphatidic acid or LPA). Third, the enzyme 1-acyl-sn-glycerol-3-phosphate acyltransferase converts LPA into phosphatidic acid (PA or 1,2-diacyl-sn-glycerol 3-phosphate) by esterifying an acyl-group to the sn-2 position of the glycerol backbone. PA is then transferred to the inner mitochondrial membrane to continue cardiolipin synthesis. Fourth, magnesium-dependent phosphatidate cytidylyltransferase catalyzes the conversion of PA into CDP-diacylglycerol. Fifth, CDP-diacylglycerol--glycerol-3-phosphate 3-phosphatidyltransferase synthesizes phosphatidylglycerophosphate (PGP). Sixth, phosphatidylglycerophosphatase and protein-tyrosine phosphatase dephosphorylates PGP to form phosphatidylglycerol (PG). Last, cardiolipin synthase catalyzes the synthesis of cardiolipin by transferring a phosphatidyl group from a second CDP-diacylglycerol to PG. It requires a divalent metal cation cofactor.

Reactions among these elements:
1. Dihydroxyacetone phosphate + NADH => Glycerol 3-phosphate + NAD; catalyst: Glycerol-3-phosphate dehydrogenase [NAD(+)], cytoplasmic (GPD1)
2. Isotetradecanoyl-CoA + Glycerol 3-phosphate => Coenzyme A + LysoPA(i-14:0/0:0); catalyst: Glycerol-3-phosphate acyltransferase (GPAM)

Proteins:
Glycerol-3-phosphate dehydrogenase [NAD(+)], cytoplasmic (GPD1, P21695); 1-Acyl-sn-glycerol-3-phosphate acyltransferase epsilon (AGPAT5, Q9NUQ2); Phosphatidate cytidylyltransferase 2 (CDS2, O95674); CDP-diacylglycerol--glycerol-3-phosphate 3-phosphatidyltransferase, mitochondrial (PGS1, Q32NB8); Phosphatidylglycerophosphatase and protein-tyrosine phosphatase 1 (PTPMT1, Q8WUK0); Cardiolipin synthase (CRLS1, Q9UJA2); Glycerol-3-phosphate acyltransferase

Genes in the diagram:
GPAM

Metabolites:
Coenzyme A; Cytidine monophosphate; Cytidine triphosphate; Dihydroxyacetone phosphate; Glycerol 3-phosphate; Hydrogen Ion; Isotetradecanoyl-CoA; LysoPA(i-14:0/0:0); NAD; NADH; PG(16:0/16:0); Phosphate; Pyrophosphate; Stearoyl-CoA; Water

References:
PMID 16678169, PMID 21173190, PMID 22409430, PMID 16460752, PMID 24549054, PMID 7772607, PMID 14702039, PMID 17974005